One subsystem of Kluyvera_ascorbata_ATCC_33433 (opencobra/cobratoolbox), a genome-scale metabolic model of Kluyvera ascorbata ATCC 33433: 38 reactions and 43 genes.

- 1-Pyrroline-4-hydroxy-2-carboxylate + Water + proton ⇌ 2,5-Dioxopentanoate + Ammonium in the cytosol. 1-Pyrroline-4-hydroxy-2-carboxylate aminohydrolase (decyclizing), encoded by g.241367.CDS.2908.
- 5-Deoxyadenosine + Water → 5-deoxyribose + Adenine in the cytosol. 5-deoxyadenosine nuclosidase, no gene assigned.
- N-acetyl-L-glutamate(2-) + ATP → N-acetyl-L-gamma-glutamyl phosphate(3-) + ADP in the cytosol. acetylglutamate kinase (EC 2.7.2.8), encoded by g.241367.CDS.3379 or g.241367.CDS.3379.
- trans-Aconitate + S-Adenosyl-L-methionine → E-3-carboxy-2-pentenedioate 6-methyl ester + S-Adenosyl-L-homocysteine in the cytosol. Trans-aconitate methyltransferase (EC 2.1.1.144), encoded by g.241367.CDS.3561.
- N(2)-acetyl-L-ornithine + 2-Oxoglutarate ⇌ 2-acetamido-5-oxopentanoate + L-glutamate(1-) in the cytosol. acetylornithine transaminase (EC 2.6.1.11), encoded by g.241367.CDS.2255.
- ATP + L-glutamate(1-) → ADP + L-Glutamate 5-phosphate in the cytosol. glutamate 5-kinase (EC 2.7.2.11), encoded by g.241367.CDS.3828.
- L-Glutamate 5-phosphate + proton + Nicotinamide adenine dinucleotide phosphate - reduced ⇌ L-Glutamate 5-semialdehyde + Nicotinamide adenine dinucleotide phosphate + hydrogenphosphate in the cytosol. Glutamate-5-semialdehyde dehydrogenase, reversible, encoded by g.241367.CDS.3938.
- Allophanate + Water + 3 proton → 2 carbon dioxide + 2 Ammonium in the cytosol. allophanate hydrolase (EC 3.5.1.54), encoded by g.241367.CDS.3045 or (g.241367.CDS.1492 and g.241367.CDS.1510).
- 4-Guanidinobutanamide + Water → 4-Guanidinobutanoate + Ammonium in the cytosol. amidase (EC 3.5.1.4), encoded by g.241367.CDS.2837 or g.241367.CDS.2806.
- Water + 2-Phenylacetamide → Ammonium + phenylacetate in the cytosol. amidase (EC 3.5.1.11, 3.5.1.4), encoded by g.241367.CDS.2837 or g.241367.CDS.2806.
- Acetamide + Water → acetate + Ammonium in the cytosol. amidase (EC 3.5.1.4), encoded by g.241367.CDS.2837 or g.241367.CDS.2806.
- Acrylamide + Water → acrylate + Ammonium in the cytosol. amidase (EC 3.5.1.4), encoded by g.241367.CDS.2806 or g.241367.CDS.2837.
- L-argininium(1+) + proton → agmatinium(2+) + carbon dioxide in the cytosol. arginine decarboxylase (EC 4.1.1.19), encoded by g.241367.CDS.976.
- agmatinium(2+) + Water → Putrescine + Urea in the cytosol. agmatinase (EC 3.5.3.11), encoded by g.241367.CDS.622.
- 2-Oxoglutarate + Putrescine → 4-Aminobutanal + L-glutamate(1-) in the cytosol. Putrescine Transaminase (EC 2.6.1.29, 2.6.1.82), encoded by g.241367.CDS.4070.
- L-argininium(1+) + Succinyl-CoA → Coenzyme A + proton + N2-Succinyl-L-arginine in the cytosol. Arginine succinyltransferase (EC 2.3.1.109), encoded by g.241367.CDS.4296.
- 2 Water + 2 proton + N2-Succinyl-L-arginine → carbon dioxide + 2 Ammonium + N2-Succinyl-L-ornithine in the cytosol. Succinylarginine dihydrolase (EC 3.5.3.23), encoded by g.241367.CDS.4333 or g.241367.CDS.4379.
- 2-Oxoglutarate + N2-Succinyl-L-ornithine → L-glutamate(1-) + N2-Succinyl-L-glutamate 5-semialdehyde in the cytosol. Succinylornithine transaminase (EC 2.6.1.81), encoded by g.241367.CDS.4463.
- Water + Nicotinamide adenine dinucleotide + N2-Succinyl-L-glutamate 5-semialdehyde → 2 proton + Nicotinamide adenine dinucleotide - reduced + N2-Succinyl-L-glutamate in the cytosol. Succinylglutamic semialdehyde dehydrogenase (EC 1.2.1.71), encoded by g.241367.CDS.4471.
- Water + N2-Succinyl-L-glutamate → L-glutamate(1-) + Succinate in the cytosol. Succinylglutamate desuccinylase (EC 3.5.1.96), encoded by g.241367.CDS.4280 or g.241367.CDS.4280.
- Ornithine + Succinate → Water + N2-Succinyl-L-ornithine in the cytosol. putative succinylornthine synthesis (hypothetical reaction), no gene assigned.
- Carbamoyl phosphate + N2-Succinyl-L-ornithine → hydrogenphosphate + N-succinyl-L-citrulline in the cytosol. N-succinyl-L-ornithine transcarbamylase, no gene assigned.
- Water + N-succinyl-L-citrulline → L-citrulline + proton + Succinate in the cytosol. N-succinyl-L-citrulline desuccinylase (spontaneous), no gene assigned.
- ATP + carbon dioxide + Ammonium → ADP + Carbamoyl phosphate + 2 proton in the cytosol. Carbamate kinase, encoded by g.241367.CDS.423.
- N(2)-acetyl-L-ornithine + Carbamoyl phosphate → N-Acetyl-L-citrulline + hydrogenphosphate in the cytosol. N-acetylornithine carbamoyltransferase, encoded by g.241367.CDS.3729 or g.241367.CDS.3719.
- 2-Oxoglutarate + erythro-4-hydroxy-L-glutamate(1-) → 4-hydroxy-2-oxoglutarate(2-) + L-glutamate(1-) in the cytosol. L-Erythro-4-Hydroxyglutamate:2-Oxoglutarate Aminotransferase (EC 2.6.1.23), encoded by g.241367.CDS.1102 or g.241367.CDS.4076 or g.241367.CDS.4498 or g.241367.CDS.1359 or g.241367.CDS.2224 or g.241367.CDS.2546 or g.241367.CDS.19 or g.241367.CDS.3173 or g.241367.CDS.109 or g.241367.CDS.4021 or g.241367.CDS.681 or g.241367.CDS.1005.
- 4-hydroxy-2-oxoglutarate(2-) ⇌ glyoxylate + pyruvate in the cytosol. 2-dehydro-3-deoxy-phosphogluconate aldolase (EC 4.1.3.16, 4.1.3.42), encoded by (g.241367.CDS.875 and g.241367.CDS.875) or g.241367.CDS.875.
- gamma-glutamyl-gamma-butyraldehyde + Water + Nicotinamide adenine dinucleotide phosphate ⇌ gamma-glutamyl-gamma aminobutyric acid + 2 proton + Nicotinamide adenine dinucleotide phosphate - reduced in the cytosol. gamma-glutamyl-gamma aminobutyric acid dehydrogenase (EC 1.2.1.-), encoded by g.241367.CDS.1883 or g.241367.CDS.658.
- gamma-glutamyl-gamma-butyraldehyde + Water + Nicotinamide adenine dinucleotide ⇌ gamma-glutamyl-gamma aminobutyric acid + 2 proton + Nicotinamide adenine dinucleotide - reduced in the cytosol. Gamma-glutamyl-gamma aminobutyric acid dehydrogenase, NAD, encoded by g.241367.CDS.658 or g.241367.CDS.1883.
- 5-Methylthioadenosine + Water → 5-Methylthio-D-ribose + Adenine in the cytosol. methylthioadenosine nucleosidase (EC 3.2.2.16, 3.2.2.9), encoded by g.241367.CDS.339 and g.241367.CDS.339.
- Nicotinamide adenine dinucleotide phosphate + L-proline ⇌ 1-Pyrroline-5-carboxylate + 2 proton + Nicotinamide adenine dinucleotide phosphate - reduced in the cytosol. L-ProlineNADP+ 5-oxidoreductase, encoded by g.241367.CDS.3583.
- Nicotinamide adenine dinucleotide + L-proline → 1-Pyrroline-5-carboxylate + 2 proton + Nicotinamide adenine dinucleotide - reduced in the cytosol. L-ProlineNAD+ 5-Oxidoreductase (EC 1.5.1.2, 1.5.99.8), encoded by g.241367.CDS.3583.
- Flavin adenine dinucleotide oxidized + L-proline → 1-Pyrroline-5-carboxylate + Flavin adenine dinucleotide reduced + proton in the cytosol. Proline Dehydrogenase (EC 1.5.-.-, 1.5.99.8), encoded by g.241367.CDS.3796.
- trans-4-hydroxy-L-proline + Flavin adenine dinucleotide oxidized ⇌ L-1-Pyrroline-3-hydroxy-5-carboxylate + Flavin adenine dinucleotide reduced + proton in the cytosol. Proline dehydrogenase (trans-4-Hydroxy-L-proline), encoded by g.241367.CDS.3796.
- Glutathionylspermidine + Water → Reduced glutathione + Spermidine in the cytosol. Glutathionylspermidine amidase (EC 3.5.1.-, 3.5.1.78), encoded by g.241367.CDS.700.
- ATP + Reduced glutathione + Spermidine → ADP + Glutathionylspermidine + proton + hydrogenphosphate in the cytosol. Glutathionylspermidine synthetase (EC 6.3.1.8, 6.3.1.9), encoded by g.241367.CDS.700.
- Acetyl-CoA + Spermidine → N(1)-acetylspermidinium(2+) + Coenzyme A + proton in the cytosol. Spermidine acetyltransferase (EC 2.3.1.57), encoded by g.241367.CDS.2277.
- Acetyl-CoA + Spermidine → Coenzyme A + proton + N(8)-acetylspermidinium(2+) in the cytosol. Spermidine acetyltransferase (N8) (EC 2.3.1.57, 2.6.1.29), encoded by g.241367.CDS.2277.

Subsystem: Arginine and proline metabolism